# Cardiolipin Biosynthesis CL(i-14:0/i-15:0/a-13:0/i-16:0) (SMP0062648, PW063603)

Organism: Homo sapiens
Category: Disease

## Summary
Cardiolipin (CL) is an important component of the inner mitochondrial membrane where it constitutes about 20% of the total lipid composition. It is essential for the optimal function of numerous enzymes that are involved in mitochondrial energy metabolism. (Wikipedia) Cardiolipin biosynthesis occurs mainly in the mitochondria, but there also exists an alternative synthesis route for CDP-diacylglycerol that takes place in the endoplasmic reticulum. This second route may supplement this pathway. All membrane-localized enzymes are coloured dark green in the image. First, dihydroxyacetone phosphate (or glycerone phosphate) from glycolysis is used by the cytosolic enzyme glycerol-3-phosphate dehydrogenase [NAD(+)] to synthesize sn-glycerol 3-phosphate. Second, the mitochondrial outer membrane enzyme glycerol-3-phosphate acyltransferase esterifies an acyl-group to the sn-1 position of sn-glycerol 3-phosphate to form 1-acyl-sn-glycerol 3-phosphate (lysophosphatidic acid or LPA). Third, the enzyme 1-acyl-sn-glycerol-3-phosphate acyltransferase converts LPA into phosphatidic acid (PA or 1,2-diacyl-sn-glycerol 3-phosphate) by esterifying an acyl-group to the sn-2 position of the glycerol backbone. PA is then transferred to the inner mitochondrial membrane to continue cardiolipin synthesis. Fourth, magnesium-dependent phosphatidate cytidylyltransferase catalyzes the conversion of PA into CDP-diacylglycerol. Fifth, CDP-diacylglycerol--glycerol-3-phosphate 3-phosphatidyltransferase synthesizes phosphatidylglycerophosphate (PGP). Sixth, phosphatidylglycerophosphatase and protein-tyrosine phosphatase dephosphorylates PGP to form phosphatidylglycerol (PG). Last, cardiolipin synthase catalyzes the synthesis of cardiolipin by transferring a phosphatidyl group from a second CDP-diacylglycerol to PG. It requires a divalent metal cation cofactor. Newly synthesized cardiolipins undergo remodeling, a process carried out by the enzyme tafazzin. A mutated tafazzin gene disrupts this post-synthetic remodeling and causes Barth syndrome (BTHS), an X-linked human disease (PMID: 16973164). BTHS patients seem to lack acyl specificity and consequently, many potential cardiolipin species can exist (PMID: 16226238).

## Proteins
Phosphatidate cytidylyltransferase 2 (CDS2, O95674); Cardiolipin synthase (CRLS1, Q9UJA2); CDP-diacylglycerol--glycerol-3-phosphate 3-phosphatidyltransferase, mitochondrial (PGS1, Q32NB8); Glycerol-3-phosphate acyltransferase 1, mitochondrial (GPAM, Q9HCL2); Glycerol-3-phosphate dehydrogenase [NAD(+)], cytoplasmic (GPD1, P21695); Phosphatidylglycerophosphatase and protein-tyrosine phosphatase 1 (PTPMT1, Q8WUK0); 1-acyl-sn-glycerol-3-phosphate acyltransferase epsilon (AGPAT5, Q9NUQ2)

## Metabolites
CDP-DG(a-13:0/i-16:0); CDP-DG(i-14:0/i-15:0); CL(i-14:0/i-15:0/a-13:0/i-16:0); Coenzyme A; Cytidine monophosphate; Cytidine triphosphate; Dihydroxyacetone phosphate; Glycerol 3-phosphate; Hydrogen Ion; Isopentadecanoyl-CoA; Isotetradecanoyl-CoA; LPA(i-14:0/0:0); NAD; NADH; PA(i-14:0/i-15:0); PG(i-14:0/i-15:0); PGP(i-14:0/i-15:0); Phosphate; Pyrophosphate; Water

## Reactions and transport
1. NADH + Dihydroxyacetone phosphate + Hydrogen Ion => NAD + Glycerol 3-phosphate; catalyst: Glycerol-3-phosphate dehydrogenase [NAD(+)], cytoplasmic (GPD1)
2. Isotetradecanoyl-CoA + Glycerol 3-phosphate => Coenzyme A + LPA(i-14:0/0:0); catalyst: Glycerol-3-phosphate acyltransferase 1, mitochondrial (GPAM)
3. LPA(i-14:0/0:0) + Isopentadecanoyl-CoA => Coenzyme A + PA(i-14:0/i-15:0); catalyst: 1-acyl-sn-glycerol-3-phosphate acyltransferase epsilon (AGPAT5)
4. Cytidine triphosphate + PA(i-14:0/i-15:0) => CDP-DG(i-14:0/i-15:0) + Pyrophosphate; catalyst: Phosphatidate cytidylyltransferase 2 (CDS2); EC 2.7.7.41
5. CDP-DG(i-14:0/i-15:0) + Glycerol 3-phosphate => PGP(i-14:0/i-15:0) + Cytidine monophosphate; catalyst: CDP-diacylglycerol--glycerol-3-phosphate 3-phosphatidyltransferase, mitochondrial (PGS1); EC 2.7.8.5
6. PGP(i-14:0/i-15:0) + Water => PG(i-14:0/i-15:0) + Phosphate; catalyst: Phosphatidylglycerophosphatase and protein-tyrosine phosphatase 1 (PTPMT1)
7. PG(i-14:0/i-15:0) + CDP-DG(a-13:0/i-16:0) => Cytidine monophosphate + CL(i-14:0/i-15:0/a-13:0/i-16:0); catalyst: Cardiolipin synthase (CRLS1)

## Linked pathways
Glycolysis via Dihydroxyacetone phosphate

## References
PMID 16678169, PMID 21173190, PMID 22409430, PMID 18238778, PMID 16460752, PMID 24549054, PMID 7772607, PMID 14702039, PMID 17974005